ModelinRefCondition_4hpro_LT (SystemsBioinformatics/cbmpy): Glycerophospholipid metabolism
Organism: an organism or community that the file does not name
24 reactions.
The model file names no subsystems; reactions are grouped by the subsystem or pathway that their identifiers have in BiGG, VMH, KEGG or MetaCyc, so a group may be only a fragment of its pathway.

reaction | equation | compartment | EC | gene rule | PMID
glycerol-3-phosphate acyltransferase (C16_1) | cis-hexadec-9-enoyl-[acyl-carrier protein] (n-C16_1) + Glycerol 3-phosphate -> acyl carrier protein + 1-hexadec-9-enoyl-sn-glycerol 3-phosphate | cytosol | 2.3.1.15 | - | -
1-hexadec-7-enoyl-sn-glycerol 3-phosphate O-acyltransferase (n-C16_1) | cis-hexadec-9-enoyl-[acyl-carrier protein] (n-C16_1) + 1-hexadec-9-enoyl-sn-glycerol 3-phosphate -> acyl carrier protein + 1,2-dihexadec-9-enoyl-sn-glycerol 3-phosphate | cytosol | 2.3.1.51 | - | -
Phosphatidate phosphatase (n-C16_1) | H2O + 1,2-dihexadec-9-enoyl-sn-glycerol 3-phosphate -> Phosphate + 1,2-Diacyl-sn-glycerol (dihexadec-9-enoyl, n-C16_1) | cytosol | - | - | -
CDP-diacylglycerol synthetase (n-C16_1) | H+ + 1,2-dihexadec-9-enoyl-sn-glycerol 3-phosphate + CTP -> Diphosphate + CDP-1,2-dihexadec-9-enoylglycerol | cytosol | 2.7.7.41 | - | -
Phosphatidylglycerol synthase (n-C16_1) | CDP-1,2-dihexadec-9-enoylglycerol + Glycerol 3-phosphate -> H+ + CMP + Phosphatidylglycerophosphate (dihexadec-9-enoyl, n-C16_1) | cytosol | 2.7.8.5 | - | -
phosphatidylglycerol phosphate phosphatase (n-C16_1) | H2O + Phosphatidylglycerophosphate (dihexadec-9-enoyl, n-C16_1) -> Phosphate + Phosphatidylglycerol (dihexadec-9-enoyl, n-C16_1) | cytosol | 3.1.3.27 | - | -
glycerol-3-phosphate acyltransferase (C16_0) | Palmitoyl-ACP (n-C16_0ACP) + Glycerol 3-phosphate -> acyl carrier protein + 1-hexadecanoyl-sn-glycerol 3-phosphate | cytosol | 2.3.1.15 | - | -
1-hexadecanoyl-sn-glycerol 3-phosphate O-acyltransferase (n-C16_0) | Palmitoyl-ACP (n-C16_0ACP) + 1-hexadecanoyl-sn-glycerol 3-phosphate -> acyl carrier protein + 1,2-dihexadecanoyl-sn-glycerol 3-phosphate | cytosol | 2.3.1.51 | - | -
CDP-diacylglycerol synthetase (n-C16_0) | H+ + 1,2-dihexadecanoyl-sn-glycerol 3-phosphate + CTP -> Diphosphate + CDP-1,2-dihexadecanoylglycerol | cytosol | 2.7.7.41 | - | -
Phosphatidylglycerol synthase (n-C16_0) | CDP-1,2-dihexadecanoylglycerol + Glycerol 3-phosphate -> H+ + CMP + Phosphatidylglycerophosphate (dihexadecanoyl, n-C16_0) | cytosol | 2.7.8.5 | - | -
phosphatidylglycerol phosphate phosphatase (n-C16_0) | H2O + Phosphatidylglycerophosphate (dihexadecanoyl, n-C16_0) -> Phosphate + Phosphatidylglycerol (dihexadecanoyl, n-C16_0) | cytosol | 3.1.3.27 | - | -
Phosphatidate phosphatase (n-C16_0) | H2O + 1,2-dihexadecanoyl-sn-glycerol 3-phosphate -> Phosphate + 1,2-Diacyl-sn-glycerol (dihexadecanoyl, n-C16_0) | cytosol | 3.1.3.4 | - | -
glycerol-3-phosphate acyltransferase (C18_1) | cis-octadec-11-enoyl-[acyl-carrier protein] (n-C18_1) + Glycerol 3-phosphate -> acyl carrier protein + 1-octadec-11-enoyl-sn-glycerol 3-phosphate | cytosol | 2.3.1.15 | - | -
1-octadec-7-enoyl-sn-glycerol 3-phosphate O-acyltransferase (n-C18_1) | 1-octadec-11-enoyl-sn-glycerol 3-phosphate + cis-octadec-11-enoyl-[acyl-carrier protein] (n-C18_1) -> acyl carrier protein + 1,2-dioctadec-11-enoyl-sn-glycerol 3-phosphate | cytosol | 2.3.1.51 | - | -
CDP-diacylglycerol synthetase (n-C18_1) | H+ + 1,2-dioctadec-11-enoyl-sn-glycerol 3-phosphate + CTP -> Diphosphate + CDP-1,2-dioctadec-11-enoylglycerol | cytosol | 2.7.7.41 | - | -
Phosphatidylglycerol synthase (n-C18_1) | CDP-1,2-dioctadec-11-enoylglycerol + Glycerol 3-phosphate -> H+ + CMP + Phosphatidylglycerophosphate (dioctadec-11-enoyl, n-C18_1) | cytosol | 2.7.8.5 | - | -
phosphatidylglycerol phosphate phosphatase (n-C18_1) | H2O + Phosphatidylglycerophosphate (dioctadec-11-enoyl, n-C18_1) -> Phosphate + Phosphatidylglycerol (dioctadec-enoyl, n-C18_1) | cytosol | 3.1.3.27 | - | -
Phosphatidate phosphatase (n-C18_1) | H2O + 1,2-dioctadec-11-enoyl-sn-glycerol 3-phosphate -> Phosphate + 1,2-Diacyl-sn-glycerol (dioctadec-11-enoyl, n-C18_1) | cytosol | - | - | -
glycerol-3-phosphate acyltransferase (C18_0) | Octadecanoyl-ACP (n-C18_0ACP) + Glycerol 3-phosphate -> acyl carrier protein + 1-octadecanoyl-sn-glycerol 3-phosphate | cytosol | 2.3.1.15 | - | -
1-octadecanoyl-sn-glycerol 3-phosphate O-acyltransferase (n-C18_0) | 1-octadecanoyl-sn-glycerol 3-phosphate + Octadecanoyl-ACP (n-C18_0ACP) -> acyl carrier protein + 1,2-dioctadecanoyl-sn-glycerol 3-phosphate | cytosol | 2.3.1.51 | - | -
Phosphatidate phosphatase (n-C18_0) | H2O + 1,2-dioctadecanoyl-sn-glycerol 3-phosphate -> Phosphate + 1,2-Diacyl-sn-glycerol (dioctadecanoyl, n-C18_0) | cytosol | - | - | -
CDP-diacylglycerol synthetase (n-C18_0) | H+ + 1,2-dioctadecanoyl-sn-glycerol 3-phosphate + CTP -> Diphosphate + CDP-1,2-dioctadecanoylglycerol | cytosol | 2.7.7.41 | - | -
Phosphatidylglycerol synthase (n-C18_0) | CDP-1,2-dioctadecanoylglycerol + Glycerol 3-phosphate -> H+ + CMP + Phosphatidylglycerophosphate (dioctadecanoyl, n-C18_0) | cytosol | 2.7.8.5 | - | -
phosphatidylglycerol phosphate phosphatase (n-C18_0) | H2O + Phosphatidylglycerophosphate (dioctadecanoyl, n-C18_0) -> Phosphate + Phosphatidylglycerol (dioctadecanoyl, n-C18_0) | cytosol | 3.1.3.27 | - | -